One subsystem of Bdivergens1802A (maureencarey/paradigm), a genome-scale metabolic model of an organism or community that the file does not name: 8 reactions and 5 genes.
The model file names no subsystems; reactions are grouped by the subsystem or pathway that their identifiers have in BiGG, VMH, KEGG or MetaCyc, so a group may be only a fragment of its pathway.

1. Ribose-5-phosphate isomerase, EC 5.3.1.6
   Alpha-D-Ribose 5-phosphate => D-Ribulose 5-phosphate  (cytosol)
   Genes: Bdiv_038950c-t42_1-p1

2. Glucose 6-phosphate dehydrogenase, EC 1.1.1.49, 1.1.1.363
   D-Glucose 6-phosphate + Nicotinamide adenine dinucleotide phosphate => 6-phospho-D-glucono-1,5-lactone + H+ + Nicotinamide adenine dinucleotide phosphate - reduced  (cytosol)
   Genes: Bdiv_019910-t42_1-p1

3. Phosphogluconate dehydrogenase, EC 1.1.1.44, 1.1.1.351
   6-Phospho-D-gluconate + Nicotinamide adenine dinucleotide phosphate => CO2 + Nicotinamide adenine dinucleotide phosphate - reduced + D-Ribulose 5-phosphate  (cytosol)
   Genes: Bdiv_029150-t42_1-p1

4. Glucose 6 phosphate isomerase, EC 5.1.3.15, 5.3.1.9
   D-Glucose 6-phosphate => Beta D glucose 6 phosphate  (cytosol)
   Genes: Bdiv_030120c-t42_1-p1

5. Beta-D-Glucose-6-phosphate NADP+ 1-oxoreductase, EC 1.1.1.49, 1.1.1.363
   Beta D glucose 6 phosphate + Nicotinamide adenine dinucleotide phosphate => 6-phospho-D-glucono-1,5-lactone + H+ + Nicotinamide adenine dinucleotide phosphate - reduced  (cytosol)
   Genes: Bdiv_019910-t42_1-p1

6. Phosphofructokinase (s7p), EC 2.7.1.11
   ATP + Sedoheptulose 7-phosphate => ADP + H+ + Sedoheptulose 1,7-bisphosphate  (cytosol)
   Genes: Bdiv_004110-t42_1-p1

7. Phosphogluconate Dehydrogenase
   3 6-Phospho-D-gluconate + 3 Nicotinamide adenine dinucleotide phosphate => 3 CO2 + 3 Nicotinamide adenine dinucleotide phosphate - reduced + 3 D-Ribulose 5-phosphate  (cytosol)

8. Glucose-6-phosphate-1-dehydrogenase (g6p-A), EC 1.1.1.49
   Alpha-D-glucose 6 phosphate + Nicotinamide adenine dinucleotide phosphate => 6-phospho-D-glucono-1,5-lactone + H+ + Nicotinamide adenine dinucleotide phosphate - reduced  (cytosol)

Genes: Bdiv_038950c-t42_1-p1, Bdiv_019910-t42_1-p1, Bdiv_029150-t42_1-p1, Bdiv_030120c-t42_1-p1, Bdiv_004110-t42_1-p1

Subsystem: Pentose phosphate pathway